BiGGr 562_16372: Folate Metabolism
Organism: Escherichia coli (genome 562.16372)
7 reactions and 8 genes.
The model file names no subsystems; reactions are grouped by the subsystem or pathway that their identifiers have in BiGG, VMH, KEGG or MetaCyc, so a group may be only a fragment of its pathway.

1. Glycolaldehyde dehydrogenase, EC 1.2.1.21
   (Z)-1,2-ethenediol + H2O + NAD(1-) -> glycolate + 2 hydron + NADH(2-)  (cytosol)
   Genes: GLMKKJFH_01384

2. methenyltetrahydrofolate cyclohydrolase, EC 1.5.1.15, 3.5.4.9
   H2O + (6R)-5,10-methenyltetrahydrofolate <-> (6R)-10-formyltetrahydrofolate(2-) + hydron  (cytosol)
   Genes: GLMKKJFH_00488

3. formyltetrahydrofolate deformylase, EC 3.5.1.10
   (6R)-10-formyltetrahydrofolate(2-) + H2O -> formate + hydron + (6S)-5,6,7,8-tetrahydrofolate(2-)  (cytosol)
   Genes: GLMKKJFH_01218

4. formate-tetrahydrofolate ligase, EC 6.3.4.3
   ATP(4-) + formate + (6S)-5,6,7,8-tetrahydrofolate(2-) -> (6R)-10-formyltetrahydrofolate(2-) + ADP(3-) + phosphate  (cytosol)

5. Glycine Cleavage System, EC 1.4.4.2, 1.8.1.4, 2.1.2.10
   glycine + NAD(1-) + (6S)-5,6,7,8-tetrahydrofolate(2-) -> CO2 + (6R)-5,10-methylenetetrahydrofolate(2-) + NADH(2-) + ammonium  (cytosol)
   Genes: GLMKKJFH_02763 and GLMKKJFH_02762 and GLMKKJFH_00113 and GLMKKJFH_02764

6. methylenetetrahydrofolate dehydrogenase (NADP), EC 1.5.1.5
   (6R)-5,10-methylenetetrahydrofolate(2-) + NADP(3-) <-> (6R)-5,10-methenyltetrahydrofolate + NADPH(4-)  (cytosol)
   Genes: GLMKKJFH_00488

7. Aminomethyltransferase, EC 2.1.2.10
   H2O + (6R)-5,10-methenyltetrahydrofolate -> (6S)-5-formyltetrahydrofolate(2-) + hydron  (cytosol)
   Genes: GLMKKJFH_02438

Genes: GLMKKJFH_01218, GLMKKJFH_02763, GLMKKJFH_02762, GLMKKJFH_00113, GLMKKJFH_02764, GLMKKJFH_00488, GLMKKJFH_01384, GLMKKJFH_02438